Path2Models BMID000000140767: Tyrosine metabolism
Organism: Methylobacterium radiotolerans (strain ATCC 27329 / DSM 1819 / JCM 2831)
20 reactions and 28 genes.
The model assigns no subsystems; reactions are grouped by the KEGG pathway of their KEGG reaction, so a group may be only a fragment of its pathway. Arrows are two-way because the pipeline did not curate directions.

1. Succinate-semialdehyde:NADP+ oxidoreductase, EC 1.2.1.16, 1.2.1.79
   2 H(+) + succinate(2-) + NADPH <=> 4-oxobutanoate + H2O + NADP(+)  (intracellular)
   Genes: MRAD2831_RS43910 or MRAD2831_RS59320 or MetaCyc_GJB5_2431_MONOMER

2. Succinate-semialdehyde:NAD+ oxidoreductase, EC 1.2.1.16, 1.2.1.24
   2 H(+) + NADH(2-) + succinate(2-) <=> 4-oxobutanoate + H2O + NAD(+)  (intracellular)
   Genes: MRAD2831_RS43910 or MRAD2831_RS59320

3. 3,4-dihydroxyphenylethyleneglycol:NAD+ oxidoreductase, EC 1.1.1.1
   3,4-dihydroxyphenylethyleneglycol + NAD(+) <=> H(+) + NADH(2-) + 3,4-dihydroxymandelaldehyde  (intracellular)
   Genes: MRAD2831_RS44945 or MetaCyc_GJB5_5892_MONOMER or MetaCyc_GJB5_6319_MONOMER or MetaCyc_GJB5_6326_MONOMER or MetaCyc_GJB5_340_MONOMER or MetaCyc_GJB5_1435_MONOMER or MetaCyc_GJB5_1662_MONOMER or MetaCyc_GJB5_2043_MONOMER or MetaCyc_GJB5_3103_MONOMER or MetaCyc_GJB5_3577_MONOMER or MetaCyc_GJB5_3779_MONOMER or MetaCyc_GJB5_3926_MONOMER

4. 4-[(1R)-2-Amino-1-hydroxyethyl]-1,2-benzenediol:oxygen oxidoreductase(deaminating)(flavin-containing), EC 1.4.3.4
   H(+) + H2O + dioxygen + noradrenaline <=> H(+) + NH4(+) + 3,4-dihydroxymandelaldehyde + hydrogen peroxide  (intracellular)
   Genes: MRAD2831_RS38820 or MRAD2831_RS58050

5. 4-[(1R)-1-Hydroxy-2-(methylamino)ethyl]-1,2-benzenediol:oxygen oxidoreductase(deaminating)(flavin-containing), EC 1.4.3.4
   H2O + R-adrenaline + dioxygen <=> 3,4-dihydroxymandelaldehyde + hydrogen peroxide + methylammonium  (intracellular)
   Genes: MRAD2831_RS38820 or MRAD2831_RS58050

6. L-Metanephrine:oxygen oxidoreductase (deaminating) (flavin-containing), EC 1.4.3.4
   H(+) + H2O + dioxygen + Metanephrine <=> H(+) + 3-methoxy-4-hydroxyphenylglycolaldehyde + hydrogen peroxide + methylammonium  (intracellular)
   Genes: MRAD2831_RS38820 or MRAD2831_RS58050

7. L-Normetanephrine:oxygen oxidoreductase (deaminating) (copper-containing), EC 1.4.3.4
   H2O + dioxygen + L-Normetanephrine <=> NH4(+) + 3-methoxy-4-hydroxyphenylglycolaldehyde + hydrogen peroxide  (intracellular)
   Genes: MRAD2831_RS38820 or MRAD2831_RS58050

8. 4-(2-Aminoethyl)-1,2-benzenediol:oxygen oxidoreductase(deaminating)(flavin-containing), EC 1.4.3.21, 1.4.3.4, 1.4.3.6, 1.4.9.2
   H2O + dopamine + dioxygen <=> 3,4-dihydroxyphenylacetaldehyde + NH4(+) + hydrogen peroxide  (intracellular)
   Genes: MRAD2831_RS38820 or MRAD2831_RS58050

9. 3-Methoxytyramine:oxygen oxidoreductase (deaminating) (copper-containing), EC 1.4.3.4
   H2O + 3-methoxytyramine + dioxygen <=> NH4(+) + hydrogen peroxide + (4-hydroxy-3-methoxyphenyl)acetaldehyde  (intracellular)
   Genes: MRAD2831_RS38820 or MRAD2831_RS58050

10. Tyramine:oxygen oxidoreductase(deaminating)(flavin-containing), EC 1.4.3.21, 1.4.3.22, 1.4.3.4, 1.4.3.6, 1.4.9.2
   H2O + dioxygen + tyramine <=> NH4(+) + hydrogen peroxide + (4-hydroxyphenyl)acetaldehyde  (intracellular)
   Genes: MRAD2831_RS38820 or MRAD2831_RS58050

11. 4-Hydroxyphenylethanol:NAD+ oxidoreductase, EC 1.1.1.1, 1.1.1.90
   H(+) + NADH(2-) + (4-hydroxyphenyl)acetaldehyde <=> 2-(4-hydroxyphenyl)ethanol + NAD(+)  (intracellular)
   Genes: MetaCyc_GJB5_5892_MONOMER or MetaCyc_GJB5_6319_MONOMER or MetaCyc_GJB5_6326_MONOMER or MetaCyc_GJB5_340_MONOMER or MetaCyc_GJB5_1435_MONOMER or MetaCyc_GJB5_1662_MONOMER or MetaCyc_GJB5_2043_MONOMER or MetaCyc_GJB5_3103_MONOMER or MetaCyc_GJB5_3577_MONOMER or MetaCyc_GJB5_3779_MONOMER or MetaCyc_GJB5_3926_MONOMER

12. L-Tyrosine:oxygen oxidoreductase (deaminating), EC 1.4.3.2
   H(+) + H2O + dioxygen + L-tyrosine zwitterion <=> H(+) + NH4(+) + 3-(4-hydroxyphenyl)pyruvate + hydrogen peroxide  (intracellular)
   Genes: MRAD2831_RS40850 or MRAD2831_RS41265 or MRAD2831_RS48865

13. L-tyrosine:2-oxoglutarate aminotransferase, EC 2.6.1.1, 2.6.1.5, 2.6.1.57, 2.6.1.9
   2-oxoglutarate + L-tyrosine zwitterion <=> 3-(4-hydroxyphenyl)pyruvate + L-glutamate  (intracellular)
   Genes: MRAD2831_RS40850 or MRAD2831_RS41265 or MRAD2831_RS48865 or MetaCyc_GJB5_3442_MONOMER

14. L-tyrosine:pyruvate aminotransferase, EC 2.6.1.58
   pyruvate + L-tyrosine zwitterion <=> 3-(4-hydroxyphenyl)pyruvate + L-alanine zwitterion  (intracellular)
   Genes: MRAD2831_RS40850 or MRAD2831_RS41265 or MRAD2831_RS48865

15. 4-Hydroxyphenylpyruvate:oxygen oxidoreductase (hydroxylating,decarboxylating), EC 1.13.11.27
   CO(2) + homogentisate <=> 3-(4-hydroxyphenyl)pyruvate + dioxygen  (intracellular)

16. Homogentisate:oxygen 1,2-oxidoreductase (decyclizing), EC 1.13.11.5
   H(+) + 4-maleylacetoacetate <=> homogentisate + dioxygen  (intracellular)

17. 4-hydroxy-2-oxo-heptandioate succinate semialdehyde-lyase (pyruvate-forming), EC 4.1.2.-, 4.1.2.n4
   4-oxobutanoate + pyruvate <=> 4-hydroxy-2-ketopimelate  (intracellular)
   Genes: MRAD2831_RS35730 or MRAD2831_RS40775

18. 4-Maleylacetoacetate cis-trans-isomerase, EC 5.2.1.2
   4-maleylacetoacetate <=> 4-fumarylacetoacetate(2-)  (intracellular)
   Genes: maiA or MetaCyc_GJB5_3722_MONOMER

19. 4-fumarylacetoacetate fumarylhydrolase, EC 3.7.1.2
   H2O + 4-fumarylacetoacetate(2-) <=> H(+) + acetoacetate + fumarate(2-)  (intracellular)
   Genes: MetaCyc_GJB5_3088_MONOMER or MetaCyc_GJB5_3422_MONOMER

20. 3-fumarylpyruvate fumarylhydrolase, EC 3.7.1.-, 3.7.1.20, 3.7.1.5
   H2O + 3-fumarylpyruvate <=> H(+) + pyruvate + fumarate(2-)  (intracellular)
   Genes: MRAD2831_RS47135

Genes: MRAD2831_RS43910, MRAD2831_RS59320, MetaCyc_GJB5_2431_MONOMER, MRAD2831_RS38820, MRAD2831_RS58050, MRAD2831_RS44945, MetaCyc_GJB5_5892_MONOMER, MetaCyc_GJB5_6319_MONOMER, MetaCyc_GJB5_6326_MONOMER, MetaCyc_GJB5_340_MONOMER, MetaCyc_GJB5_1435_MONOMER, MetaCyc_GJB5_1662_MONOMER, MetaCyc_GJB5_2043_MONOMER, MetaCyc_GJB5_3103_MONOMER, MetaCyc_GJB5_3577_MONOMER, MetaCyc_GJB5_3779_MONOMER, MetaCyc_GJB5_3926_MONOMER, maiA, MetaCyc_GJB5_3722_MONOMER, MRAD2831_RS40850, MRAD2831_RS41265, MRAD2831_RS48865, MetaCyc_GJB5_3442_MONOMER, MRAD2831_RS35730, MRAD2831_RS40775, MRAD2831_RS47135, MetaCyc_GJB5_3088_MONOMER, MetaCyc_GJB5_3422_MONOMER